Pathway: Lysine degradation - Staphylococcus aureus CA-347 (MRSA)
KEGG pathway sauc00310
Organism: Staphylococcus aureus CA-347 (MRSA) (Prokaryotes > Bacteria > Bacilli > Staphylococcus)
The steps and any description are KEGG's general ones. This genome's genes are matched to them by orthology.
Class: Metabolism > Amino acid metabolism

Reactions
* Glutaryl-CoA => Crotonoyl-CoA. Glutaryl-CoA + Electron-transferring flavoprotein <=> Crotonoyl-CoA + Reduced electron-transferring flavoprotein + CO2 (R02488, EC 1.3.8.6). Catalysed by glutaryl-CoA dehydrogenase: CA347_235.
* Acetoacetyl-CoA => Acetyl-CoA. 2 Acetyl-CoA <=> CoA + Acetoacetyl-CoA (R00238, EC 2.3.1.9). Catalysed by acetyl-CoA C-acetyltransferase: thlA (CA347_367), CA347_591.
* [Dihydrolipoyllysine-residue succinyltransferase] S-glutaryldihydrolipoyllysine => Glutaryl-CoA. Glutaryl-CoA + Enzyme N6-(dihydrolipoyl)lysine <=> CoA + [Dihydrolipoyllysine-residue succinyltransferase] S-glutaryldihydrolipoyllysine (R02571, EC 2.3.1.61). Catalysed by 2-oxoglutarate dehydrogenase E2 component (dihydrolipoamide succinyltransferase): sucB (CA347_1351).
* Enzyme N6-(dihydrolipoyl)lysine => Enzyme N6-(lipoyl)lysine. Enzyme N6-(dihydrolipoyl)lysine + NAD+ <=> Enzyme N6-(lipoyl)lysine + NADH + H+ (R07618, EC 1.8.1.4). Catalysed by dihydrolipoyl dehydrogenase: lpdA (CA347_1011), lpdA (CA347_1516).
* D-Lysine <=> 6-Amino-2-oxohexanoate. D-Lysine + 2-Oxo acid <=> 6-Amino-2-oxohexanoate + D-Amino acid (R02851, EC 2.6.1.21). Catalysed by D-alanine transaminase: dat (CA347_1741).
* 4-Trimethylammoniobutanal => 4-Trimethylammoniobutanoate. 4-Trimethylammoniobutanal + NAD+ + H2O <=> 4-Trimethylammoniobutanoate + NADH + H+ (R03283, EC 1.2.1.3). Catalysed by aldehyde dehydrogenase (NAD+): CA347_179, CA347_2201.
